Rubisco shunt in Bacteroides caccae
Subsystem of Generated by homology with MetaCyc database (JunGeng/Microbiota-D3), a genome-scale metabolic model of Bacteroides caccae. It holds 7 reactions and 7 genes.

1. 2,3-bisphosphoglycerate-independent phosphoglycerate mutase;2,3-bisphosphoglycerate-dependent phosphoglycerate mutase;cofactor-independent phosphoglycerate mutase, EC 5.4.2.12
   2-phospho-D-glycerate <=> 3-phospho-D-glycerate  (system)
   Genes: WP_005677100.1 or WP_005679249.1
   Rhea 15904; KEGG R01518

2. enolase;phosphoglycerate enolase;phosphopyruvate hydratase, EC 4.2.1.11
   2-phospho-D-glycerate <=> phosphoenolpyruvate + H2O  (system)
   Genes: WP_005677550.1
   Rhea 10167; KEGG R00658

3. pyruvate kinase, EC 2.7.1.40
   ADP + phosphoenolpyruvate + H+ => ATP + pyruvate  (system)
   Genes: WP_005675228.1
   Rhea 18157; KEGG R00200

4. transketolase;D-fructose 6-phosphate:D-glyceraldehyde-3-phosphate glycolaldehydetransferase, EC 2.2.1.1
   D-erythrose 4-phosphate + D-xylulose 5-phosphate <=> beta-D-fructofuranose 6-phosphate + D-glyceraldehyde 3-phosphate  (system)
   Genes: WP_005677861.1
   Rhea 27629; KEGG R01830, R01067

5. transketolase;sedoheptulose-7-phosphate:D-glyceraldehyde-3-phosphate glycoaldehyde transferase, EC 2.2.1.1
   Sedoheptulose7-phosphate + D-glyceraldehyde 3-phosphate <=> ribose-5-phosphate + D-xylulose 5-phosphate  (system)
   Genes: WP_005677861.1
   Rhea 10511; KEGG R01641

6. ribose-5-phosphate isomerase;ribose-5-phosphate isomerase A;ribose 5-phosphate isomerase, EC 5.3.1.6
   ribose-5-phosphate <=> D-ribulose 5-phosphate  (system)
   Genes: WP_005677860.1
   Rhea 14660; KEGG R01056

7. ribulose-phosphate 3-epimerase;ribulose phosphate 3-epimerase;pentose-5-phosphate 3-epimerase, EC 5.1.3.1
   D-ribulose 5-phosphate <=> D-xylulose 5-phosphate  (system)
   Genes: WP_005677081.1
   Rhea 13680; KEGG R01529